One subsystem of B_wexlerae (DriesClose/Validation-PaRMMoSaHN), a genome-scale metabolic model of an organism or community that the file does not name: 5 reactions and 1 gene.

1. acyl-CoA oxidase (octadecanoyl-CoA), peroxisomal, EC 1.3.3.6
   H+ + O2 + strcoa -> H2O2 + (2E)-Octadecenoyl-CoA  (cytosol)
   Genes: KMAKEL_15255

2. acyl-CoA oxidase (hexadecanoyl-CoA), peroxisomal, EC 1.3.3.6
   O2 + Palmitoyl-CoA -> H2O2 + (2E)-Hexadecenoyl-CoA  (cytosol)
   Genes: KMAKEL_15255

3. acyl-CoA oxidase, EC 1.3.3.6
   O2 + Myristoyl-CoA -> H2O2 + (2E)-Tetradecenoyl-CoA  (cytosol)
   Genes: KMAKEL_15255

4. acyl-CoA oxidase (dodecanoyl-CoA), peroxisomal, EC 1.3.3.6
   O2 + Lauroyl-CoA -> H2O2 + (2E)-Dodecenoyl-CoA  (cytosol)
   Genes: KMAKEL_15255

5. acyl-CoA oxidase (decanoyl-CoA), peroxisomal, EC 1.3.3.6
   O2 + Decanoyl-CoA -> H2O2 + (2E)-Decenoyl-CoA  (cytosol)
   Genes: KMAKEL_15255

Subsystem: oleate beta-oxidation (isomerase-dependent, yeast)